One subsystem of Path2Models BMID000000140566, a genome-scale metabolic model of Bos taurus: 14 reactions and 20 genes.
The model assigns no subsystems; reactions are grouped by the KEGG pathway of their KEGG reaction, so a group may be only a fragment of its pathway. Arrows are two-way because the pipeline did not curate directions.

reaction | equation | compartment | EC | gene rule | PMID
Hydrogen selenide:NADP+ oxidoreductase | 2 H(+) + 3 H2O + 3 NADP(+) + hydrogen selenide <=> 5 H(+) + selenous acid + 3 NADPH | intracellular | 1.8.1.2, 1.8.1.9 | 100847285 or TXNRD1 or TXNRD2 or TXNRD3 | -
ATP:selenide, water phosphotransferase | H2O + ATP + hydrogen selenide <=> H(+) + selenophosphate + AMP + phosphate | intracellular | 2.7.9.3 | SEPHS1 or SEPHS2 or MetaCyc_ENSBTAG00000010851_MONOMER | -
selenophosphate:O-phospho-L-seryl-tRNA(Sec) selenium transferase | selenophosphate + H2O + O-Phosphoseryl-tRNA(Sec) <=> 2 phosphate + L-selenocysteinyl-tRNA(Sec) | intracellular | 2.9.1.2 | SEPSECS | -
selenophosphate:L-seryl-tRNASec selenium transferase | H(+) + phosphate + L-selenocysteinyl-tRNA(Sec) <=> selenophosphate + L-seryl-tRNA(Sec) | intracellular | 2.9.1.1 | - | -
L-seryl-tRNA(Sec) kinase | ATP + L-seryl-tRNA(Sec) <=> O-Phosphoseryl-tRNA(Sec) + ADP | intracellular | 2.7.1.164 | PSTK | -
L-methionine:methylselenopyruvate aminotransferase | Se-methyl-L-selenocysteine zwitterion + 4-methylthio-2-oxobutanoate <=> Methylselenopyruvate + L-methionine zwitterion | intracellular | 2.6.1.- | KYAT3 or KYAT1 or 781863 | -
L-selenocysteine selenide-lyase (L-alanine-forming) | H(+) + L-alanine zwitterion + an oxidized electron acceptor + hydrogen selenide <=> AH2 + L-selenocysteine zwitterion | intracellular | 4.4.1.16 | SCLY | -
ATP:selenate adenylyltransferase | 2 H(+) + selenic acid + ATP <=> 2 H(+) + diphosphate(3-) + adenosine 5'-phosphoselenate | intracellular | 2.7.7.4 | PAPSS1 or PAPSS2 | -
Selenomethionine:tRNAMet ligase (AMP-forming) | diphosphate(3-) + AMP + Sem-tRNA(Met) <=> L-selenomethionine + ATP + tRNA(Met) | intracellular | 6.1.1.10 | MARS1 or MARS2 | -
Selenomethionine methanethiol-lyase (deaminating) | NH4(+) + 2-oxobutanoate + methylselenol <=> L-selenomethionine + H2O | intracellular | 4.4.1.1, 4.4.1.11 | CTH | -
5-methyltetrahydropteroyltri-L-glutamate:L-selenohomocysteine Se-methyltransferase | 5 H(+) + L-selenomethionine + tetrahydropteroyltri-L-glutamate(4-) <=> 5 H(+) + selenohomocysteine + 5-methyltetrahydropteroyltri-L-glutamate(4-) | intracellular | 2.1.1.13, 2.1.1.14 | MTR | -
Se-methyl-L-selenocysteine methaneselenol-lyase (deaminating; pyruvate-forming) | H2O + Se-methyl-L-selenocysteine zwitterion <=> NH4(+) + pyruvate + methylselenol | intracellular | 4.4.1.16 | SCLY | -
methaneselenol:NADP+ oxidoreductase | 2 H2O + 2 NADP(+) + methylselenol <=> 2 H(+) + Methylselenic acid + 2 NADPH | intracellular | 1.8.1.9 | 100847285 or TXNRD1 or TXNRD2 or TXNRD3 | -
S-adenosyl-L-methionine:dimethyl-selenide Se-methyltransferase | S-adenosyl-L-homocysteine + Trimethylselenonium <=> S-adenosyl-L-methionine + dimethyl selenide | intracellular | 2.1.1.96 | INMT | -

Genes: 100847285, TXNRD1, TXNRD2, TXNRD3, SEPHS1, SEPHS2, MetaCyc_ENSBTAG00000010851_MONOMER, MARS1, MARS2, KYAT3, KYAT1, 781863, PSTK, SEPSECS, CTH, SCLY, PAPSS1, PAPSS2, MTR, INMT

Subsystem: Selenocompound metabolism